Nucleotide Metabolism in an organism or community that the file does not name
Subsystem of iNV706 (SophiaSantos/DesignOptimizationMicrobialCommunities), a genome-scale metabolic model of an organism or community that the file does not name. It holds 3 reactions.
The model file names no subsystems; reactions are grouped by the subsystem or pathway that their identifiers have in BiGG, VMH, KEGG or MetaCyc, so a group may be only a fragment of its pathway.

- UTP C9H11N2O15P3 + Ammonium + ATP C10H12N5O13P3 => 2 H+ + CTP C9H12N3O14P3 + Phosphate + ADP C10H12N5O10P2 in the cytosol. CTP synthase  NH3 (EC 6.3.4.2), no gene assigned.
- AMP C10H12N5O7P + Inorganic triphosphate <=> Diphosphate + ADP C10H12N5O10P2 in the cytosol. Adenylate kinase (Inorganic triphosphate) (EC 2.7.4.3), no gene assigned.
- NAD+ + dhor_S <=> Orotate C5H3N2O4 + H+ + NADH in the cytosol. Dihydoorotic acid dehydrogenase NAD, no gene assigned.